AGORA 1.03 Clostridium sporogenes ATCC 15579: Histidine metabolism
Organism: Clostridium sporogenes ATCC 15579
12 reactions and 11 genes.

- ATP + 5-Phospho-alpha-D-ribose 1-diphosphate => Diphosphate + 1-(5-Phosphoribosyl)-ATP in the cytosol. ATP phosphoribosyltransferase (EC 2.4.2.17), encoded by 6666666.58973.peg.3289 and 6666666.58973.peg.3290.
- H2O + 1-(5-Phosphoribosyl)-ATP => H+ + Diphosphate + 1-(5-Phosphoribosyl)-AMP in the cytosol. phosphoribosyl-ATP pyrophosphatase (EC 3.6.1.31), encoded by 6666666.58973.peg.3281 and 6666666.58973.peg.3282.
- H2O + 1-(5-Phosphoribosyl)-AMP => 1-(5-Phosphoribosyl)-5-[(5-phosphoribosylamino)methylideneamino]imidazole-4-carboxamide in the cytosol. phosphoribosyl-AMP cyclohydrolase (EC 3.5.4.19), encoded by 6666666.58973.peg.3281 and 6666666.58973.peg.3282.
- 1-(5-Phosphoribosyl)-5-[(5-phosphoribosylamino)methylideneamino]imidazole-4-carboxamide <=> 5-[(5-phospho-1-deoxyribulos-1-ylamino)methylideneamino]-1-(5-phosphoribosyl)imidazole-4-carboxamide in the cytosol. 1-(5-phosphoribosyl)-5-[(5-phosphoribosylamino)methylideneamino)imidazole-4-carboxamide isomerase (EC 5.3.1.16), encoded by 6666666.58973.peg.3285.
- L-glutamine + 5-[(5-phospho-1-deoxyribulos-1-ylamino)methylideneamino]-1-(5-phosphoribosyl)imidazole-4-carboxamide => 5-Amino-1-(5-Phospho-D-ribosyl)imidazole-4-carboxamide + D-erythro-1-(Imidazol-4-yl)glycerol 3-phosphate + L-glutamate(1-) + H+ in the cytosol. Imidazole-glycerol-3-phosphate synthase (EC 2.4.2.-, 4.1.3.-, 4.3.2.), encoded by 6666666.58973.peg.3286.
- D-erythro-1-(Imidazol-4-yl)glycerol 3-phosphate => H2O + 3-(Imidazol-4-yl)-2-oxopropyl phosphate in the cytosol. imidazoleglycerol-phosphate dehydratase (EC 4.2.1.19), encoded by 6666666.58973.peg.3287.
- 2-Oxoglutarate + L-Histidinol phosphate <=> L-glutamate(1-) + 3-(Imidazol-4-yl)-2-oxopropyl phosphate in the cytosol. Histidinol-phosphate aminotransferase (EC 2.6.1.9), encoded by 6666666.58973.peg.3284.
- H2O + L-Histidinol phosphate => L-Histidinol + phosphate in the cytosol. histidinol-phosphatase (EC 3.1.3.15), encoded by 6666666.58973.peg.2360.
- H2O + L-Histidinol + 2 NAD+ => 3 H+ + L-histidine + 2 NADH in the cytosol. histidinol dehydrogenase (EC 1.1.1.23), encoded by 6666666.58973.peg.3288.
- L-Histidinol + NAD+ <=> H+ + L-Histidinal + NADH in the cytosol. L-histidinol:NAD+ oxidoreductase, encoded by 6666666.58973.peg.3288.
- H2O + L-Histidinal + NAD+ => 2 H+ + L-histidine + NADH in the cytosol. L-histidinal:NAD+ oxidoreductase, encoded by 6666666.58973.peg.3288.
- H2O + imidazole-4-acetaldehyde + NAD+ => 2 H+ + imidazol-4-ylacetate + NADH in the cytosol. Imidazole Acetaldeyde Dehydrogenase (EC 1.2.1.3), encoded by 6666666.58973.peg.1760.

Genes: 6666666.58973.peg.3289, 6666666.58973.peg.3290, 6666666.58973.peg.3288, 6666666.58973.peg.2360, 6666666.58973.peg.3284, 6666666.58973.peg.3286, 6666666.58973.peg.3287, 6666666.58973.peg.1760, 6666666.58973.peg.3281, 6666666.58973.peg.3282, 6666666.58973.peg.3285